pcSecKmarx (edkerk/pcSecYeastSpecies): Exchange and demand reactions (part 7 of 7)
Organism: an organism or community that the file does not name
10904 reactions.

Boundary reactions, cytoplasm, leaves the system: KLMA 70419 misfolding; KLMA 70422 misfolding; KLMA 70440 misfolding; KLMA 80081 misfolding; KLMA 80096 misfolding; KLMA 80222 misfolding; KLMA 80354 misfolding; KLMA 80365 misfolding; KLMA 80401 misfolding; KLMA 80413 misfolding; dummyER_folding; dummyER_sp; dummy.
Boundary reactions, endoplasmic reticulum, leaves the system: KLMA_10005_GPI_G6_M9_misfolding_acc; KLMA_10008_misfolding_acc; KLMA_10009_M9_misfolding_acc; KLMA_10010_misfolding_acc; KLMA_10024_misfolding_acc; KLMA_10032_GPI_G6_M9_misfolding_acc; KLMA_10053_M9_misfolding_acc; KLMA_10071_misfolding_acc; KLMA_10078_OG_M1_M9_misfolding_acc; KLMA_10089_misfolding_acc; KLMA_10106_misfolding_acc; KLMA_10107_misfolding_acc; KLMA_10155_misfolding_acc; KLMA_10159_misfolding_acc; KLMA_10169_M9_misfolding_acc; KLMA_10196_misfolding_acc; KLMA_10216_OG_M1_misfolding_acc; KLMA_10231_OG_M1_M9_misfolding_acc; KLMA_10234_M9_misfolding_acc; KLMA_10244_misfolding_acc; KLMA_10257_M9_misfolding_acc; KLMA_10260_GPI_G6_M9_misfolding_acc; KLMA_10289_OG_M1_M9_misfolding_acc; KLMA_10295_M9_misfolding_acc; KLMA_10298_OG_M1_M9_misfolding_acc; KLMA_10311_OG_M1_M9_misfolding_acc; KLMA_10342_misfolding_acc; KLMA_10350_M9_misfolding_acc; KLMA_10353_misfolding_acc; KLMA_10370_OG_M1_M9_misfolding_acc; KLMA_10386_misfolding_acc; KLMA_10394_misfolding_acc; KLMA_10402_misfolding_acc; KLMA_10475_misfolding_acc; KLMA_10498_M9_misfolding_acc; KLMA_10506_misfolding_acc; KLMA_10508_M9_misfolding_acc; KLMA_10516_M9_misfolding_acc; KLMA_10518_OG_M1_M9_misfolding_acc; KLMA_10519_misfolding_acc; KLMA_10527_OG_M1_M9_misfolding_acc; KLMA_10532_misfolding_acc; KLMA_10545_M9_misfolding_acc; KLMA_10546_M9_misfolding_acc; KLMA_10547_OG_M1_M9_misfolding_acc; KLMA_10559_OG_M1_M9_misfolding_acc; KLMA_10598_misfolding_acc; KLMA_10599_OG_M1_M9_misfolding_acc; KLMA_10635_M9_misfolding_acc; KLMA_10649_M9_misfolding_acc; KLMA_10653_misfolding_acc; KLMA_10654_misfolding_acc; KLMA_10655_misfolding_acc; KLMA_10656_M9_misfolding_acc; KLMA_10658_OG_M1_M9_misfolding_acc; KLMA_10678_misfolding_acc; KLMA_10684_M9_misfolding_acc; KLMA_10689_GPI_G6_M9_misfolding_acc; KLMA_10707_OG_M1_misfolding_acc; KLMA_10710_M9_misfolding_acc; KLMA_10717_misfolding_acc; KLMA_10739_misfolding_acc; KLMA_10762_M9_misfolding_acc; KLMA_10782_OG_M1_misfolding_acc; KLMA_10787_DSB_OG_M1_M9_misfolding_acc; KLMA_10788_misfolding_acc; KLMA_10789_misfolding_acc; KLMA_10811_M9_misfolding_acc; KLMA_10831_M9_misfolding_acc; KLMA_10834_DSB_M9_misfolding_acc; KLMA_10836_misfolding_acc; KLMA_20004_misfolding_acc; KLMA_20008_OG_M1_M9_misfolding_acc; KLMA_20009_misfolding_acc; KLMA_20033_misfolding_acc; KLMA_20048_misfolding_acc; KLMA_20085_GPI_G6_M9_misfolding_acc; KLMA_20093_misfolding_acc; KLMA_20099_misfolding_acc; KLMA_20114_OG_M1_M9_misfolding_acc; KLMA_20129_misfolding_acc; KLMA_20151_M9_misfolding_acc; KLMA_20193_misfolding_acc; KLMA_20202_misfolding_acc; KLMA_20208_misfolding_acc; KLMA_20221_M9_misfolding_acc; KLMA_20258_misfolding_acc; KLMA_20262_misfolding_acc; KLMA_20272_OG_M1_M9_misfolding_acc; KLMA_20284_M9_misfolding_acc; KLMA_20308_misfolding_acc; KLMA_20319_M9_misfolding_acc; KLMA_20323_misfolding_acc; KLMA_20326_misfolding_acc; KLMA_20366_M9_misfolding_acc; KLMA_20368_misfolding_acc; KLMA_20402_M9_misfolding_acc; KLMA_20405_M9_misfolding_acc; KLMA_20423_M9_misfolding_acc; KLMA_20424_OG_M1_misfolding_acc; KLMA_20433_misfolding_acc; KLMA_20462_misfolding_acc; KLMA_20468_OG_M1_M9_misfolding_acc; KLMA_20471_OG_M1_M9_misfolding_acc; KLMA_20485_M9_misfolding_acc; KLMA_20490_M9_misfolding_acc; KLMA_20505_misfolding_acc; KLMA_20544_misfolding_acc; KLMA_20551_M9_misfolding_acc; KLMA_20580_misfolding_acc; KLMA_20586_misfolding_acc; KLMA_20587_misfolding_acc; KLMA_20592_misfolding_acc; KLMA_20600_M9_misfolding_acc; KLMA_20612_OG_M1_M9_misfolding_acc; KLMA_20626_OG_M1_misfolding_acc; KLMA_20638_misfolding_acc; KLMA_20644_M9_misfolding_acc; KLMA_20657_OG_M1_M9_misfolding_acc; KLMA_20687_OG_M1_M9_misfolding_acc; KLMA_20690_GPI_G6_OG_M1_M9_misfolding_acc; KLMA_20691_M9_misfolding_acc; KLMA_20722_misfolding_acc; KLMA_20731_OG_M1_misfolding_acc; KLMA_20751_M9_misfolding_acc; KLMA_20766_M9_misfolding_acc; KLMA_20779_OG_M1_M9_misfolding_acc; KLMA_20795_misfolding_acc; KLMA_20798_M9_misfolding_acc; KLMA_20811_M9_misfolding_acc; KLMA_20826_OG_M1_M9_misfolding_acc; KLMA_20829_DSB_M9_misfolding_acc; KLMA_20830_misfolding_acc; KLMA_20833_M9_misfolding_acc; KLMA_30001_M9_misfolding_acc; KLMA_30010_misfolding_acc; KLMA_30017_misfolding_acc; KLMA_30019_M9_misfolding_acc; KLMA_30028_OG_M1_M9_misfolding_acc; KLMA_30031_OG_M1_M9_misfolding_acc; KLMA_30034_M9_misfolding_acc; KLMA_30035_misfolding_acc; KLMA_30063_M9_misfolding_acc; KLMA_30073_misfolding_acc; KLMA_30093_M9_misfolding_acc; KLMA_30107_GPI_G6_OG_M1_M9_misfolding_acc; KLMA_30124_GPI_G6_misfolding_acc; KLMA_30152_M9_misfolding_acc; KLMA_30155_misfolding_acc; KLMA_30158_misfolding_acc.
Boundary reactions, endoplasmic reticulum, leaves the system: KLMA_30164_GPI_G6_M9_misfolding_acc; KLMA_30194_M9_misfolding_acc; KLMA_30204_M9_misfolding_acc; KLMA_30208_misfolding_acc; KLMA_30221_misfolding_acc; KLMA_30233_M9_misfolding_acc; KLMA_30234_GPI_G6_M9_misfolding_acc; KLMA_30247_OG_M1_M9_misfolding_acc; KLMA_30267_misfolding_acc; KLMA_30269_M9_misfolding_acc; KLMA_30274_misfolding_acc; KLMA_30276_M9_misfolding_acc; KLMA_30281_M9_misfolding_acc; KLMA_30302_M9_misfolding_acc; KLMA_30305_M9_misfolding_acc; KLMA_30310_misfolding_acc; KLMA_30327_misfolding_acc; KLMA_30348_misfolding_acc; KLMA_30349_OG_M1_M9_misfolding_acc; KLMA_30352_misfolding_acc; KLMA_30357_M9_misfolding_acc; KLMA_30378_OG_M1_M9_misfolding_acc; KLMA_30412_misfolding_acc; KLMA_30418_misfolding_acc; KLMA_30421_misfolding_acc; KLMA_30426_misfolding_acc; KLMA_30430_M9_misfolding_acc; KLMA_30456_OG_M1_misfolding_acc; KLMA_30461_misfolding_acc; KLMA_30468_misfolding_acc; KLMA_30480_misfolding_acc; KLMA_30485_GPI_G6_OG_M1_M9_misfolding_acc; KLMA_30497_misfolding_acc; KLMA_30505_M9_misfolding_acc; KLMA_30509_misfolding_acc; KLMA_30539_M9_misfolding_acc; KLMA_30545_M9_misfolding_acc; KLMA_30583_misfolding_acc; KLMA_30595_misfolding_acc; KLMA_30601_misfolding_acc; KLMA_30607_misfolding_acc; KLMA_30617_M9_misfolding_acc; KLMA_30728_misfolding_acc; KLMA_40003_GPI_G6_OG_M1_M9_misfolding_acc; KLMA_40006_misfolding_acc; KLMA_40009_M9_misfolding_acc; KLMA_40019_M9_misfolding_acc; KLMA_40070_GPI_G6_M9_misfolding_acc; KLMA_40084_M9_misfolding_acc; KLMA_40087_OG_M1_M9_misfolding_acc; KLMA_40096_misfolding_acc; KLMA_40103_misfolding_acc; KLMA_40111_misfolding_acc; KLMA_40123_misfolding_acc; KLMA_40126_M9_misfolding_acc; KLMA_40147_misfolding_acc; KLMA_40152_GPI_G6_M9_misfolding_acc; KLMA_40176_OG_M1_M9_misfolding_acc; KLMA_40179_OG_M1_misfolding_acc; KLMA_40217_OG_M1_M9_misfolding_acc; KLMA_40244_misfolding_acc; KLMA_40245_misfolding_acc; KLMA_40257_M9_misfolding_acc; KLMA_40266_misfolding_acc; KLMA_40267_OG_M1_M9_misfolding_acc; KLMA_40309_misfolding_acc; KLMA_40337_OG_M1_M9_misfolding_acc; KLMA_40343_OG_M1_M9_misfolding_acc; KLMA_40359_OG_M1_M9_misfolding_acc; KLMA_40361_OG_M1_misfolding_acc; KLMA_40368_DSB_OG_M1_M9_misfolding_acc; KLMA_40391_M9_misfolding_acc; KLMA_40417_misfolding_acc; KLMA_40419_misfolding_acc; KLMA_40436_OG_M1_M9_misfolding_acc; KLMA_40445_M9_misfolding_acc; KLMA_40459_misfolding_acc; KLMA_40467_misfolding_acc; KLMA_40468_misfolding_acc; KLMA_40471_GPI_G6_M9_misfolding_acc; KLMA_40486_OG_M1_M9_misfolding_acc; KLMA_40491_OG_M1_M9_misfolding_acc; KLMA_40509_DSB_OG_M1_M9_misfolding_acc; KLMA_40511_OG_M1_misfolding_acc; KLMA_40528_OG_M1_M9_misfolding_acc; KLMA_40537_misfolding_acc; KLMA_40539_GPI_G6_M9_misfolding_acc; KLMA_40569_M9_misfolding_acc; KLMA_40573_misfolding_acc; KLMA_40583_M9_misfolding_acc; KLMA_40592_M9_misfolding_acc; KLMA_40627_M9_misfolding_acc; KLMA_50001_M9_misfolding_acc; KLMA_50020_M9_misfolding_acc; KLMA_50032_OG_M1_M9_misfolding_acc; KLMA_50040_misfolding_acc; KLMA_50049_misfolding_acc; KLMA_50065_misfolding_acc; KLMA_50071_M9_misfolding_acc; KLMA_50073_misfolding_acc; KLMA_50087_misfolding_acc; KLMA_50112_misfolding_acc; KLMA_50118_misfolding_acc; KLMA_50121_OG_M1_M9_misfolding_acc; KLMA_50139_misfolding_acc; KLMA_50144_misfolding_acc; KLMA_50177_M9_misfolding_acc; KLMA_50192_misfolding_acc; KLMA_50195_misfolding_acc; KLMA_50197_misfolding_acc; KLMA_50232_misfolding_acc; KLMA_50233_misfolding_acc; KLMA_50235_M9_misfolding_acc; KLMA_50250_OG_M1_M9_misfolding_acc; KLMA_50267_M9_misfolding_acc; KLMA_50271_misfolding_acc; KLMA_50278_misfolding_acc; KLMA_50284_M9_misfolding_acc; KLMA_50290_M9_misfolding_acc; KLMA_50327_OG_M1_M9_misfolding_acc; KLMA_50332_misfolding_acc; KLMA_50360_misfolding_acc; KLMA_50361_misfolding_acc; KLMA_50362_misfolding_acc; KLMA_50363_misfolding_acc; KLMA_50364_misfolding_acc; KLMA_50368_OG_M1_M9_misfolding_acc; KLMA_50381_M9_misfolding_acc; KLMA_50390_OG_M1_misfolding_acc; KLMA_50396_misfolding_acc; KLMA_50412_M9_misfolding_acc; KLMA_50433_misfolding_acc; KLMA_50434_misfolding_acc; KLMA_50447_misfolding_acc; KLMA_50482_misfolding_acc; KLMA_50506_OG_M1_M9_misfolding_acc; KLMA_50507_misfolding_acc; KLMA_50550_misfolding_acc; KLMA_50573_M9_misfolding_acc; KLMA_50578_misfolding_acc; KLMA_50597_misfolding_acc; KLMA_50609_M9_misfolding_acc; KLMA_50625_misfolding_acc; KLMA_50637_GPI_G6_M9_misfolding_acc; KLMA_60002_M9_misfolding_acc; KLMA_60009_M9_misfolding_acc; KLMA_60036_M9_misfolding_acc; KLMA_60037_GPI_G6_M9_misfolding_acc; KLMA_60040_M9_misfolding_acc; KLMA_60041_M9_misfolding_acc.
Boundary reactions, endoplasmic reticulum, leaves the system: KLMA_60055_M9_misfolding_acc; KLMA_60067_misfolding_acc; KLMA_60070_OG_M1_M9_misfolding_acc; KLMA_60074_misfolding_acc; KLMA_60077_DSB_misfolding_acc; KLMA_60104_misfolding_acc; KLMA_60113_M9_misfolding_acc; KLMA_60164_misfolding_acc; KLMA_60180_M9_misfolding_acc; KLMA_60181_M9_misfolding_acc; KLMA_60187_OG_M1_M9_misfolding_acc; KLMA_60192_misfolding_acc; KLMA_60198_misfolding_acc; KLMA_60221_misfolding_acc; KLMA_60256_M9_misfolding_acc; KLMA_60263_M9_misfolding_acc; KLMA_60275_misfolding_acc; KLMA_60281_GPI_G6_M9_misfolding_acc; KLMA_60294_misfolding_acc; KLMA_60323_M9_misfolding_acc; KLMA_60327_M9_misfolding_acc; KLMA_60338_misfolding_acc; KLMA_60361_M9_misfolding_acc; KLMA_60370_misfolding_acc; KLMA_60414_misfolding_acc; KLMA_60417_M9_misfolding_acc; KLMA_60419_GPI_G6_OG_M1_M9_misfolding_acc; KLMA_60420_DSB_misfolding_acc; KLMA_60426_M9_misfolding_acc; KLMA_60455_OG_M1_M9_misfolding_acc; KLMA_60457_misfolding_acc; KLMA_60465_misfolding_acc; KLMA_60506_misfolding_acc; KLMA_60507_misfolding_acc; KLMA_60515_M9_misfolding_acc; KLMA_60520_M9_misfolding_acc; KLMA_60531_misfolding_acc; KLMA_60542_misfolding_acc; KLMA_60553_OG_M1_misfolding_acc; KLMA_60556_misfolding_acc; KLMA_60558_M9_misfolding_acc; KLMA_70001_M9_misfolding_acc; KLMA_70003_OG_M1_M9_misfolding_acc; KLMA_70007_misfolding_acc; KLMA_70045_OG_M1_M9_misfolding_acc; KLMA_70050_M9_misfolding_acc; KLMA_70083_misfolding_acc; KLMA_70086_M9_misfolding_acc; KLMA_70104_M9_misfolding_acc; KLMA_70145_misfolding_acc; KLMA_70152_OG_M1_M9_misfolding_acc; KLMA_70185_M9_misfolding_acc; KLMA_70186_misfolding_acc; KLMA_70191_OG_M1_M9_misfolding_acc; KLMA_70199_OG_M1_M9_misfolding_acc; KLMA_70202_M9_misfolding_acc; KLMA_70214_misfolding_acc; KLMA_70216_OG_M1_misfolding_acc; KLMA_70218_GPI_G6_misfolding_acc; KLMA_70223_M9_misfolding_acc; KLMA_70251_OG_M1_misfolding_acc; KLMA_70262_M9_misfolding_acc; KLMA_70289_M9_misfolding_acc; KLMA_70295_M9_misfolding_acc; KLMA_70301_misfolding_acc; KLMA_70313_OG_M1_M9_misfolding_acc; KLMA_70354_misfolding_acc; KLMA_70377_M9_misfolding_acc; KLMA_70381_misfolding_acc; KLMA_70382_misfolding_acc; KLMA_70383_misfolding_acc; KLMA_70384_misfolding_acc; KLMA_70427_M9_misfolding_acc; KLMA_70436_misfolding_acc; KLMA_70455_misfolding_acc; KLMA_70456_M9_misfolding_acc; KLMA_70459_misfolding_acc; KLMA_70462_misfolding_acc; KLMA_80005_M9_misfolding_acc; KLMA_80006_misfolding_acc; KLMA_80007_misfolding_acc; KLMA_80015_M9_misfolding_acc; KLMA_80021_misfolding_acc; KLMA_80037_OG_M1_M9_misfolding_acc; KLMA_80045_misfolding_acc; KLMA_80049_M9_misfolding_acc; KLMA_80054_misfolding_acc; KLMA_80062_M9_misfolding_acc; KLMA_80063_OG_M1_misfolding_acc; KLMA_80064_M9_misfolding_acc; KLMA_80068_misfolding_acc; KLMA_80071_OG_M1_M9_misfolding_acc; KLMA_80074_M9_misfolding_acc; KLMA_80101_misfolding_acc; KLMA_80106_M9_misfolding_acc; KLMA_80122_GPI_G6_OG_M1_M9_misfolding_acc; KLMA_80123_M9_misfolding_acc; KLMA_80151_M9_misfolding_acc; KLMA_80174_misfolding_acc; KLMA_80179_misfolding_acc; KLMA_80185_misfolding_acc; KLMA_80197_M9_misfolding_acc; KLMA_80204_misfolding_acc; KLMA_80208_misfolding_acc; KLMA_80225_OG_M1_misfolding_acc; KLMA_80229_M9_misfolding_acc; KLMA_80235_GPI_G6_misfolding_acc; KLMA_80238_misfolding_acc; KLMA_80273_misfolding_acc; KLMA_80276_M9_misfolding_acc; KLMA_80292_M9_misfolding_acc; KLMA_80322_OG_M1_misfolding_acc; KLMA_80337_GPI_G6_misfolding_acc; KLMA_80379_M9_misfolding_acc; KLMA_80389_misfolding_acc; KLMA_80411_misfolding_acc; KLMA_80415_M9_misfolding_acc; KLMA_80416_misfolding_acc; KLMA_80427_misfolding_acc; KLMA_90002_OG_M1_misfolding_acc; KLMA_90003_OG_M1_M9_misfolding_acc; KLMA_90009_misfolding_acc; KLMA_90010_OG_M1_M9_misfolding_acc; KLMA_90011_OG_M1_M9_misfolding_acc; KLMA_90012_OG_M1_misfolding_acc; sec_BIP_NEFS_complex; sec_PDI1_ERV2_Ero1p_complex; sec_Rot2p_complex; sec_Kar2p_complex; sec_Pdi1p_complex; sec_Mnl1p_Pdi1p_complex; sec_pdi1p_ero1p_complex; sec_acc_Kar2p_complex; KLMA_10049_DSB_M9_misfolding_acc; KLMA_10094_misfolding_acc; KLMA_10371_misfolding_acc; KLMA_10441_misfolding_acc; KLMA_10448_misfolding_acc; KLMA_10478_M9_misfolding_acc; KLMA_10548_OG_M1_M9_misfolding_acc; KLMA_10618_misfolding_acc; KLMA_10751_misfolding_acc; KLMA_10779_misfolding_acc; KLMA_10793_misfolding_acc; KLMA_20068_OG_M1_M9_misfolding_acc; KLMA_20353_M9_misfolding_acc; KLMA_20382_M9_misfolding_acc; KLMA_20497_M9_misfolding_acc; KLMA_20518_M9_misfolding_acc; KLMA_20562_misfolding_acc.
Boundary reactions, endoplasmic reticulum, leaves the system: KLMA_20667_DSB_M9_misfolding_acc; KLMA_30141_misfolding_acc; KLMA_30248_misfolding_acc; KLMA_30417_misfolding_acc; KLMA_30483_misfolding_acc; KLMA_30502_OG_M1_M9_misfolding_acc; KLMA_30512_M9_misfolding_acc; KLMA_40137_M9_misfolding_acc; KLMA_40289_misfolding_acc; KLMA_40448_misfolding_acc; KLMA_40481_OG_M1_M9_misfolding_acc; KLMA_40599_M9_misfolding_acc; KLMA_40601_misfolding_acc; KLMA_40604_misfolding_acc; KLMA_50145_M9_misfolding_acc; KLMA_50394_GPI_G6_M9_misfolding_acc; KLMA_50417_misfolding_acc; KLMA_50522_M9_misfolding_acc; KLMA_60108_M9_misfolding_acc; KLMA_60158_misfolding_acc; KLMA_60191_M9_misfolding_acc; KLMA_60272_OG_M1_M9_misfolding_acc; KLMA_60296_M9_misfolding_acc; KLMA_60372_misfolding_acc; KLMA_60380_misfolding_acc; KLMA_60505_misfolding_acc; KLMA_70031_misfolding_acc; KLMA_70049_M9_misfolding_acc; KLMA_70091_misfolding_acc; KLMA_70106_misfolding_acc; KLMA_70117_DSB_misfolding_acc; KLMA_70241_OG_M1_misfolding_acc; KLMA_70250_misfolding_acc; KLMA_70279_misfolding_acc; KLMA_70367_DSB_OG_M1_M9_misfolding_acc; KLMA_70378_OG_M1_misfolding_acc; KLMA_80067_misfolding_acc; KLMA_80182_misfolding_acc; KLMA_80362_GPI_G6_misfolding_acc; KLMA_10063_M9_misfolding_acc; KLMA_10595_misfolding_acc; KLMA_30116_GPI_G6_M9_misfolding_acc; KLMA_40522_OG_M1_M9_misfolding_acc; KLMA_50194_M9_misfolding_acc; KLMA_70068_misfolding_acc; dummyER_DSB_GPI_G6_OG_M1_M9_misfolding_acc.
Boundary reactions, vacuolar membrane, leaves the system: KLMA_10102_misfolding; KLMA_20681_misfolding; KLMA_60557_misfolding; KLMA_70424_misfolding; KLMA_80233_misfolding.
Boundary reactions, mitochondrial membrane, leaves the system: KLMA_10125_misfolding; KLMA_10163_misfolding; KLMA_10222_misfolding; KLMA_10581_misfolding; KLMA_10794_misfolding; KLMA_20244_misfolding; KLMA_20466_misfolding; KLMA_20608_misfolding; KLMA_40178_misfolding; KLMA_70261_misfolding; KLMA_70307_misfolding; KLMA_80408_misfolding.
Boundary reactions, mitochondrion, leaves the system: KLMA 10153 misfolding; KLMA 10279 misfolding; KLMA 10336 misfolding; KLMA 10429 misfolding; KLMA 10439 misfolding; KLMA 10493 misfolding; KLMA 10564 misfolding; KLMA 10621 misfolding; KLMA 10626 misfolding; KLMA 10692 misfolding; KLMA 10695 misfolding; KLMA 10712 misfolding; KLMA 10797 misfolding; KLMA 10804 misfolding; KLMA 10807 misfolding; KLMA 20005 misfolding; KLMA 20043 misfolding; KLMA 20062 misfolding; KLMA 20105 misfolding; KLMA 20158 misfolding; KLMA 20172 misfolding; KLMA 20243 misfolding; KLMA 20278 misfolding; KLMA 20351 misfolding; KLMA 20484 misfolding; KLMA 20559 misfolding; KLMA 20568 misfolding; KLMA 20575 misfolding; KLMA 20808 misfolding; KLMA 20817 misfolding; KLMA 30013 misfolding; KLMA 30089 misfolding; KLMA 30105 misfolding; KLMA 30148 misfolding; KLMA 30196 misfolding; KLMA 30243 misfolding; KLMA 30292 misfolding; KLMA 30312 misfolding; KLMA 30424 misfolding; KLMA 30527 misfolding; KLMA 30530 misfolding; KLMA 30631 misfolding; KLMA 30654 misfolding; KLMA 30679 misfolding; KLMA 30695 misfolding; KLMA 30722 misfolding; KLMA 40047 misfolding; KLMA 40110 misfolding; KLMA 40139 misfolding; KLMA 40238 misfolding; KLMA 40259 misfolding; KLMA 40404 misfolding; KLMA 40470 misfolding; KLMA 40488 misfolding; KLMA 40624 misfolding; KLMA 50012 misfolding; KLMA 50050 misfolding; KLMA 50095 misfolding; KLMA 50104 misfolding; KLMA 50231 misfolding; KLMA 50260 misfolding; KLMA 50274 misfolding; KLMA 50297 misfolding; KLMA 50301 misfolding; KLMA 50333 misfolding; KLMA 50469 misfolding; KLMA 50493 misfolding; KLMA 50513 misfolding; KLMA 50581 misfolding; KLMA 60091 misfolding; KLMA 60167 misfolding; KLMA 60226 misfolding; KLMA 60271 misfolding; KLMA 60335 misfolding; KLMA 60357 misfolding; KLMA 60393 misfolding; KLMA 60462 misfolding; KLMA 60482 misfolding; KLMA 60527 misfolding; KLMA 60529 misfolding; KLMA 60541 misfolding; KLMA 70077 misfolding; KLMA 70175 misfolding; KLMA 70184 misfolding; KLMA 70286 misfolding; KLMA 70339 misfolding; KLMA 70359 misfolding; KLMA 70429 misfolding; KLMA 70443 misfolding; KLMA 70444 misfolding; KLMA 80028 misfolding; KLMA 80130 misfolding; KLMA 80139 misfolding; KLMA 80159 misfolding; KLMA 80221 misfolding; KLMA 80296 misfolding; KLMA 80336 misfolding; KLMA 80375 misfolding; KLMA 80395 misfolding.
Boundary reactions, nucleus, leaves the system: KLMA 10383 misfolding; KLMA 10741 misfolding; KLMA 10772 misfolding; KLMA 20408 misfolding; KLMA 20673 misfolding; KLMA 30224 misfolding; KLMA 30300 misfolding; KLMA 40344 misfolding; KLMA 40588 misfolding; KLMA 50295 misfolding; KLMA 60090 misfolding; KLMA 60114 misfolding; KLMA 60252 misfolding; KLMA 60284 misfolding; KLMA 60493 misfolding; KLMA 70448 misfolding; KLMA 10706 misfolding; KLMA 50462 misfolding; KLMA 10022 misfolding; KLMA 10031 misfolding; KLMA 10085 misfolding; KLMA 10209 misfolding; KLMA 10262 misfolding; KLMA 10302 misfolding; KLMA 10334 misfolding; KLMA 10349 misfolding; KLMA 10388 misfolding; KLMA 10405 misfolding; KLMA 10418 misfolding; KLMA 10484 misfolding; KLMA 10721 misfolding; KLMA 10791 misfolding; KLMA 20051 misfolding; KLMA 20126 misfolding; KLMA 20128 misfolding; KLMA 20139 misfolding; KLMA 20147 misfolding; KLMA 20159 misfolding; KLMA 20173 misfolding; KLMA 20192 misfolding; KLMA 20233 misfolding; KLMA 20302 misfolding; KLMA 20320 misfolding; KLMA 20359 misfolding; KLMA 20373 misfolding; KLMA 20398 misfolding; KLMA 20411 misfolding; KLMA 20437 misfolding; KLMA 20443 misfolding; KLMA 20478 misfolding; KLMA 20508 misfolding; KLMA 20630 misfolding; KLMA 20662 misfolding; KLMA 20682 misfolding; KLMA 20683 misfolding; KLMA 20693 misfolding; KLMA 20738 misfolding; KLMA 20739 misfolding; KLMA 30083 misfolding; KLMA 30128 misfolding; KLMA 30190 misfolding; KLMA 30222 misfolding; KLMA 30229 misfolding; KLMA 30307 misfolding; KLMA 30382 misfolding; KLMA 30393 misfolding; KLMA 30479 misfolding; KLMA 30507 misfolding; KLMA 30511 misfolding; KLMA 30548 misfolding; KLMA 30549 misfolding; KLMA 30656 misfolding; KLMA 40011 misfolding; KLMA 40012 misfolding; KLMA 40072 misfolding; KLMA 40168 misfolding; KLMA 40228 misfolding; KLMA 40243 misfolding; KLMA 40251 misfolding; KLMA 40302 misfolding; KLMA 40328 misfolding; KLMA 40369 misfolding; KLMA 40375 misfolding; KLMA 40422 misfolding; KLMA 40430 misfolding; KLMA 40431 misfolding; KLMA 40435 misfolding; KLMA 40500 misfolding; KLMA 40503 misfolding; KLMA 40546 misfolding; KLMA 40555 misfolding; KLMA 40579 misfolding; KLMA 40607 misfolding; KLMA 40619 misfolding; KLMA 50045 misfolding; KLMA 50057 misfolding; KLMA 50085 misfolding; KLMA 50119 misfolding; KLMA 50186 misfolding; KLMA 50208 misfolding; KLMA 50291 misfolding; KLMA 50311 misfolding; KLMA 50356 misfolding; KLMA 50378 misfolding; KLMA 50385 misfolding; KLMA 50424 misfolding; KLMA 50430 misfolding; KLMA 50445 misfolding; KLMA 50487 misfolding; KLMA 50559 misfolding; KLMA 60062 misfolding; KLMA 60122 misfolding; KLMA 60136 misfolding; KLMA 60153 misfolding; KLMA 60172 misfolding; KLMA 60179 misfolding; KLMA 60197 misfolding; KLMA 60232 misfolding; KLMA 60277 misfolding; KLMA 60396 misfolding; KLMA 70039 misfolding; KLMA 70047 misfolding; KLMA 70197 misfolding; KLMA 70235 misfolding; KLMA 70238 misfolding; KLMA 70282 misfolding; KLMA 70284 misfolding; KLMA 70290 misfolding; KLMA 70362 misfolding; KLMA 70380 misfolding; KLMA 70414 misfolding; KLMA 70415 misfolding; KLMA 70417 misfolding; KLMA 70445 misfolding; KLMA 70449 misfolding; KLMA 80023 misfolding; KLMA 80030 misfolding; KLMA 80126 misfolding; KLMA 80170 misfolding; KLMA 80194 misfolding; KLMA 80272 misfolding; KLMA 80399 misfolding; KLMA 80402 misfolding.
Boundary reactions, peroxisome, leaves the system: KLMA 10437 misfolding; KLMA 10640 misfolding; KLMA 20057 misfolding; KLMA 20263 misfolding; KLMA 20774 misfolding; KLMA 30325 misfolding; KLMA 30640 misfolding; KLMA 40083 misfolding; KLMA 60086 misfolding; KLMA 60243 misfolding; KLMA 60401 misfolding; KLMA 70426 misfolding.
Boundary reactions, vacuole, leaves the system: KLMA 30672 misfolding; KLMA 60073 misfolding; KLMA 30127 misfolding; KLMA 70054 misfolding.
Boundary reactions, endoplasmic reticulum membrane, leaves the system: sec_SRPC_complex; sec_SRC_complex; sec_SEC61C_complex; sec_SSH1C_complex; sec_SPC_complex; sec_Ssa1_Ydj1_Snl1_complex; sec_SEC61SEC63C_complex; sec_Get1_Get2_complex; sec_GPIR_complex; sec_Bst1p_complex; sec_Per1p_complex; sec_Gup1p_complex; sec_Cwh43p_Gpi7p_Mcd4p_complex; sec_Ted1p_complex; sec_Pmt2p_Pmt5p_Pmt1p_Pmt6p_Pmt4p_Pmt3p_complex; sec_OSTC_complex; sec_Cwh41p_complex; sec_Mns1p_complex; sec_Cue1p_Ubc6p_Ubc7p_Hrd1p_Hrd3p_Der1p_complex; sec_Cue1p_Ubc6p_Ubc7p_Yos9p_Hrd1p_Hrd3p_Der1p_Usa1p_complex; sec_Cue1p_Ubc6p_Ubc7p_Doa10p_complex; sec_Sbh1p_Sss1p_Ssh1p_Cdc48p_Ubx2p_Ufd1p_Npl4p_complex; sec_Sec12p_Sar1p_Sec23p_Sec24p_Emp24p_Erp1p_Erp2p_Erv25p_Bos1p_Bet1p_complex; sec_Sec13p_Sec31p_Sec16p_Sed4p_Sec5p_Sec17p_complex; sec_Sec12p_Sar1p_Sec23p_Sec24p_Bet1p_Bos1p_complex; sec_Sec12p_Sar1p_Sec23p_Sec24p_Erv29p_Bet1p_Bos1p_complex.
Boundary reactions, Golgi membrane, leaves the system: sec_Ypt1p_Uso1p_bug1p_Bet3p_Bet5p_Trs20p_Trs23p_Trs31p_Trs33p_complex[Golgi membrane]; sec_MPOLI_complex[Golgi membrane]; sec_MPoLII_complex[Golgi membrane]; sec_Kre2p_ktr1p_ktr3p_complex[Golgi membrane]; sec_Mnn1p_Mnn2p_Mnn5p_complex[Golgi membrane]; sec_Mnn1p_complex[Golgi membrane]; sec_Arf1p_Gea1p_Gea2p_Rer1p_Erd2p_Cop1p_Sec26p_Sec27p_Sec21p_Ret2p_Sec28p_Ret3p_complex[Golgi membrane]; sec_Arf1p_Pep12p_Swa2p_Chc1p_Clc1p_Apl4p_Apl2p_Apm1p_Aps1p_complex[Golgi membrane]; sec_Rer1p_Ret2p_Cop1p_Sec27p_Sec21p_Bet1p_complex[Golgi membrane].
Boundary reactions, Golgi, leaves the system: sec Och1p complex[Golgi].
Boundary reactions, lipid particle, leaves the system: KLMA_20419_misfolding.